A KEGG organism pathway
Organism: Lactobacillus helveticus H9 (Prokaryotes > Bacteria > Bacilli > Lactobacillus)
Projected from a reference pathway through KEGG orthologs, so not all of it need apply to this organism.

[Reactions]
* 3-Methyl-2-oxobutanoic acid => L-Valine. L-Valine + 2-Oxoglutarate <=> 3-Methyl-2-oxobutanoic acid + L-Glutamate (R01214, EC 2.6.1.42). Catalysed by branched-chain amino acid aminotransferase: LBH_1183.
* (S)-3-Methyl-2-oxopentanoic acid => L-Isoleucine. L-Isoleucine + 2-Oxoglutarate <=> (S)-3-Methyl-2-oxopentanoic acid + L-Glutamate (R02199, EC 2.6.1.42). Catalysed by branched-chain amino acid aminotransferase: LBH_1183.
* L-Leucine <=> 4-Methyl-2-oxopentanoate. L-Leucine + 2-Oxoglutarate <=> 4-Methyl-2-oxopentanoate + L-Glutamate (R01090, EC 2.6.1.42). Catalysed by branched-chain amino acid aminotransferase: LBH_1183.

The pathway described above: Valine, leucine and isoleucine biosynthesis - Lactobacillus helveticus H9
KEGG pathway lhh00290
Class: Metabolism > Amino acid metabolism
